A KEGG organism pathway
Organism: Sorex araneus (European shrew) (Eukaryotes > Animals > Mammals > Eulipotyphla) (part 5 of 14)
Projected from a reference pathway through KEGG orthologs, so not all of it need apply to this organism.

## Reaction sequence 58
Step 2: D-Glucosamine 6-phosphate <=> N-Acetyl-D-glucosamine 6-phosphate. Acetyl-CoA + D-Glucosamine 6-phosphate <=> CoA + N-Acetyl-D-glucosamine 6-phosphate (R02058, EC 2.3.1.4). Catalysed by glucosamine-phosphate N-acetyltransferase: GNPNAT1 (101538955).
Step 3: N-Acetyl-D-glucosamine 6-phosphate <=> N-Acetyl-alpha-D-glucosamine 1-phosphate (R08193, EC 5.4.2.3). Catalysed by phosphoacetylglucosamine mutase: PGM3 (101559140).
Step 4: N-Acetyl-alpha-D-glucosamine 1-phosphate <=> UDP-N-acetyl-alpha-D-glucosamine. UTP + N-Acetyl-alpha-D-glucosamine 1-phosphate <=> Diphosphate + UDP-N-acetyl-alpha-D-glucosamine (R00416, EC 2.7.7.23). Catalysed by UDP-N-acetylglucosamine/UDP-N-acetylgalactosamine diphosphorylase: UAP1 (101556816), UAP1L1 (101558886).

## Reaction sequence 59
Step 1: L-Ornithine <=> L-Glutamate 5-semialdehyde. L-Ornithine + 2-Oxoglutarate <=> L-Glutamate 5-semialdehyde + L-Glutamate (R00667, EC 2.6.1.13). Catalysed by ornithine--oxo-acid transaminase: OAT (101539370).
Step 2: L-Glutamate 5-semialdehyde <=> (S)-1-Pyrroline-5-carboxylate. L-Glutamate 5-semialdehyde <=> (S)-1-Pyrroline-5-carboxylate + H2O (R03314). Non-enzymatic.
Step 3: (S)-1-Pyrroline-5-carboxylate <=> L-Proline. L-Proline + NAD+ <=> (S)-1-Pyrroline-5-carboxylate + NADH + H+ (R01248, EC 1.5.1.2). Catalysed by pyrroline-5-carboxylate reductase: PYCR2 (101537365), PYCR3 (101547187), PYCR1 (101552680). Alternatively: L-Proline + NADP+ <=> (S)-1-Pyrroline-5-carboxylate + NADPH + H+ (R01251, EC 1.5.1.2). Catalysed by pyrroline-5-carboxylate reductase: PYCR2, PYCR3, PYCR1.
Step 4: L-Proline <=> (S)-1-Pyrroline-5-carboxylate. L-Proline + Quinone <=> (S)-1-Pyrroline-5-carboxylate + Hydroquinone (R01253, EC 1.5.5.2). Catalysed by proline dehydrogenase: PRODH (101555196).

## Reaction sequence 60
Step 1: C22970 <=> C22971. C22970 + H2O <=> C22971 + Hexadecanoic acid (R13398, EC 3.-.-.-). Catalysed by GPI inositol-deacylase: PGAP1 (101537882).
Step 2: C22971 <=> C22963. C22971 + H2O <=> C22963 + Ethanolamine phosphate (R13399, EC 3.1.-.-). Catalysed by ethanolamine phosphate phosphodiesterase: MPPE1 (101545342).
Step 3: C22963 <=> C22964. C22963 + H2O <=> C22964 + Unsaturated fatty acid (R13394, EC 3.1.1.-). Catalysed by post-GPI attachment to proteins factor 3: PGAP3 (101548041).
Step 4: C22964 <=> C22965. C22964 + Stearoyl-CoA <=> C22965 + CoA (R13396, EC 2.3.1.-). Catalysed by post-GPI attachment to proteins factor 2: PGAP2 (101548700).

## Reaction sequence 61
Step 1: 3-Phospho-D-glycerate <=> 3-Phosphonooxypyruvate. 3-Phospho-D-glycerate + NAD+ <=> 3-Phosphonooxypyruvate + NADH + H+ (R01513, EC 1.1.1.95). Catalysed by D-3-phosphoglycerate dehydrogenase / 2-oxoglutarate reductase: PHGDH (101540681).
Step 2: 3-Phosphonooxypyruvate <=> O-Phospho-L-serine. O-Phospho-L-serine + 2-Oxoglutarate <=> 3-Phosphonooxypyruvate + L-Glutamate (R04173, EC 2.6.1.52). Catalysed by phosphoserine aminotransferase: PSAT1 (101558079).
Step 3: O-Phospho-L-serine <=> L-Serine. O-Phospho-L-serine + H2O <=> L-Serine + Orthophosphate (R00582, EC 3.1.3.3). Catalysed by phosphoserine phosphatase: PSPH (101552660).

## Reaction sequence 62
Step 1: L-Glutamate <=> 4-Aminobutanoate. L-Glutamate <=> 4-Aminobutanoate + CO2 (R00261, EC 4.1.1.15). Catalysed by glutamate decarboxylase: GAD2 (101544942), GAD1 (101555433).
Step 2: 4-Aminobutanoate <=> Succinate semialdehyde. 4-Aminobutanoate + 2-Oxoglutarate <=> Succinate semialdehyde + L-Glutamate (R01648, EC 2.6.1.19). Catalysed by 4-aminobutyrate aminotransferase / (S)-3-amino-2-methylpropionate transaminase: ABAT (101553589).
Step 3: Succinate semialdehyde <=> Succinate. Succinate semialdehyde + NAD+ + H2O <=> Succinate + NADH + H+ (R00713, EC 1.2.1.24). Catalysed by succinate-semialdehyde dehydrogenase: ALDH5A1 (101538114).

## Reaction sequence 63
Step 1: Dimethylallyl diphosphate + Isopentenyl diphosphate <=> Geranyl diphosphate. Dimethylallyl diphosphate + Isopentenyl diphosphate <=> Diphosphate + Geranyl diphosphate (R01658, EC 2.5.1.1). Catalysed by farnesyl diphosphate synthase: FDPS (101558646); geranylgeranyl diphosphate synthase, type III: GGPS1 (101544477).
Step 2: Geranyl diphosphate + Isopentenyl diphosphate <=> trans,trans-Farnesyl diphosphate. Geranyl diphosphate + Isopentenyl diphosphate <=> Diphosphate + trans,trans-Farnesyl diphosphate (R02003, EC 2.5.1.10). Catalysed by farnesyl diphosphate synthase: FDPS; geranylgeranyl diphosphate synthase, type III: GGPS1.
Step 3: trans,trans-Farnesyl diphosphate + Isopentenyl diphosphate <=> Geranylgeranyl diphosphate. trans,trans-Farnesyl diphosphate + Isopentenyl diphosphate <=> Diphosphate + Geranylgeranyl diphosphate (R02061, EC 2.5.1.29). Catalysed by geranylgeranyl diphosphate synthase, type III: GGPS1.

## Reaction sequence 64
Step 1: 1D-myo-Inositol 1,3,4-trisphosphate <=> 1D-myo-Inositol 1,3,4,6-tetrakisphosphate. ATP + 1D-myo-Inositol 1,3,4-trisphosphate <=> ADP + 1D-myo-Inositol 1,3,4,6-tetrakisphosphate (R03429, EC 2.7.1.159). Catalysed by inositol-1,3,4-trisphosphate 5/6-kinase / inositol-tetrakisphosphate 1-kinase: ITPK1 (101550768).
Step 2: 1D-myo-Inositol 1,3,4,6-tetrakisphosphate <=> 1D-myo-Inositol 1,3,4,5,6-pentakisphosphate. ATP + 1D-myo-Inositol 1,3,4,6-tetrakisphosphate <=> ADP + 1D-myo-Inositol 1,3,4,5,6-pentakisphosphate (R03478, EC 2.7.1.140). Catalysed by inositol-polyphosphate multikinase: IPMK (101541866).
Step 3: 1D-myo-Inositol 1,3,4,5,6-pentakisphosphate <=> Phytic acid. Phytic acid + ADP <=> 1D-myo-Inositol 1,3,4,5,6-pentakisphosphate + ATP (R05202, EC 2.7.1.158). Catalysed by inositol-pentakisphosphate 2-kinase: IPPK (101556398).

## Reaction sequence 65
Step 1: L-Arginine <=> L-Ornithine. Reaction R00551 (ARG2, ARG1), as in step 5 of reaction sequence 33. Alternatively: L-Arginine + 2 H2O <=> L-Ornithine + CO2 + 2 Ammonia (R13308, EC 3.5.3.27). Catalysed by arginine dihydrolase: 101557043.
Step 2: L-Ornithine <=> Putrescine. L-Ornithine <=> Putrescine + CO2 (R00670, EC 4.1.1.17). Catalysed by ornithine decarboxylase: ODC1 (101540213), 101540620.

## Reaction sequence 66
Step 1: (Gal)2 (GlcA)1 (Xyl)1 (Ser)1 <=> (Gal)2 (GalNAc)1 (GlcA)1 (Xyl)1 (Ser)1. UDP-N-acetyl-D-galactosamine + G00157 <=> UDP + G00158 (R05929, EC 2.4.1.174). Catalysed by chondroitin sulfate N-acetylgalactosaminyltransferase 1/2: 101539058, CSGALNACT1 (101551713), CSGALNACT2 (101556437).
Step 2: (Gal)2 (GalNAc)1 (GlcA)1 (Xyl)1 (Ser)1 <=> (Gal)2 (GalNAc)1 (GlcA)2 (Xyl)1 (Ser)1. UDP-D-glucuronate + G00158 <=> UDP + G00159 (R05931, EC 2.4.1.226). Catalysed by chondroitin polymerizing factor: CHPF (101550619); chondroitin polymerizing factor 2: CHPF2 (101559189); chondroitin sulfate synthase: CHSY3 (101537465), CHSY1 (101545089).
Step 3: (Gal)2 (GalNAc)1 (GlcA)2 (Xyl)1 (Ser)1 <=> (Gal)2 (GalNAc)2 (GlcA)2 (Xyl)1 (Ser)1. UDP-N-acetyl-D-galactosamine + G00159 <=> UDP + G00160 (R05932, EC 2.4.1.175). Catalysed by chondroitin polymerizing factor: CHPF; chondroitin sulfate synthase: CHSY3, CHSY1.

## Reaction sequence 67
Step 1: (Gal)2 (GlcA)1 (Xyl)1 (Ser)1 <=> (Gal)2 (GlcA)1 (GlcNAc)1 (Xyl)1 (Ser)1. UDP-N-acetyl-D-glucosamine + G00157 <=> UDP + G00162 (R05930, EC 2.4.1.223). Catalysed by alpha-1,4-N-acetylglucosaminyltransferase EXTL2: EXTL2 (101545694); alpha-1,4-N-acetylglucosaminyltransferase EXTL3: EXTL3 (101556463).
Step 2: (Gal)2 (GlcA)1 (GlcNAc)1 (Xyl)1 (Ser)1 <=> (Gal)2 (GlcA)2 (GlcNAc)1 (Xyl)1 (Ser)1. UDP-D-glucuronate + G00162 <=> UDP + G00163 (R05935, EC 2.4.1.225). Catalysed by glucuronyl/N-acetylglucosaminyl transferase EXT1: EXT1 (101538625); glucuronyl/N-acetylglucosaminyl transferase EXT2: EXT2 (101551336).
Step 3: (Gal)2 (GlcA)2 (GlcNAc)1 (Xyl)1 (Ser)1 <=> (Gal)2 (GlcA)2 (GlcNAc)2 (Xyl)1 (Ser)1. UDP-N-acetyl-D-glucosamine + G00163 <=> UDP + G00164 (R05936, EC 2.4.1.224). Catalysed by alpha-1,4-N-acetylglucosaminyltransferase EXTL1: EXTL1 (101555783); alpha-1,4-N-acetylglucosaminyltransferase EXTL3: EXTL3.

## Reaction sequence 68
Step 1: L-Arginine <=> Guanidinoacetate. L-Arginine + Glycine <=> L-Ornithine + Guanidinoacetate (R00565, EC 2.1.4.1). Catalysed by glycine amidinotransferase: GATM (101545750).
Step 2: Guanidinoacetate <=> Creatine. S-Adenosyl-L-methionine + Guanidinoacetate <=> S-Adenosyl-L-homocysteine + Creatine (R01883, EC 2.1.1.2). Catalysed by guanidinoacetate N-methyltransferase: GAMT (101539449).
Step 3: Creatine <=> Phosphocreatine. ATP + Creatine <=> ADP + Phosphocreatine (R01881, EC 2.7.3.2). Catalysed by creatine kinase: 101540387, CKMT2 (101547249); creatine kinase M-type: CKM (101539584).
Step 4: Phosphocreatine <=> Creatinine. Phosphocreatine <=> Creatinine + Orthophosphate (R07420). Non-enzymatic.

## Reaction sequence 69
Step 1: Cholic acid <=> Choloyl-CoA. ATP + Cholic acid + CoA <=> AMP + Diphosphate + Choloyl-CoA (R02794, EC 6.2.1.7). Catalysed by solute carrier family 27 (fatty acid transporter), member 5: SLC27A5 (101552573).
Step 2: Choloyl-CoA <=> Taurocholate. Choloyl-CoA + Taurine <=> CoA + Taurocholate (R03720, EC 2.3.1.65). Catalysed by bile acid-CoA:amino acid N-acyltransferase: BAAT (101540428).
Step 3: From the product of step 1: Choloyl-CoA <=> Glycocholate. Choloyl-CoA + Glycine <=> CoA + Glycocholate (R03718, EC 2.3.1.65). Catalysed by bile acid-CoA:amino acid N-acyltransferase: BAAT.

## Reaction sequence 70
Step 1: L-Glutamate <=> L-Glutamyl 5-phosphate. ATP + L-Glutamate <=> ADP + L-Glutamyl 5-phosphate (R00239, EC 2.7.2.11). Catalysed by delta-1-pyrroline-5-carboxylate synthetase: ALDH18A1 (101553191).
Step 2: L-Glutamyl 5-phosphate <=> L-Glutamate 5-semialdehyde. L-Glutamate 5-semialdehyde + Orthophosphate + NADP+ <=> L-Glutamyl 5-phosphate + NADPH + H+ (R03313, EC 1.2.1.41). Catalysed by delta-1-pyrroline-5-carboxylate synthetase: ALDH18A1.
Step 3: L-Glutamate 5-semialdehyde <=> (S)-1-Pyrroline-5-carboxylate. L-Glutamate 5-semialdehyde <=> (S)-1-Pyrroline-5-carboxylate + H2O (R03314). Non-enzymatic.
Step 4: (S)-1-Pyrroline-5-carboxylate <=> L-Proline. Reaction R01251 (PYCR2, PYCR3, PYCR1), as in step 3 of reaction sequence 59.

## Reaction sequence 71
Step 1: Triacylglycerol <=> 1,2-Diacyl-sn-glycerol. Triacylglycerol + H2O <=> 1,2-Diacyl-sn-glycerol + Fatty acid (R02250, EC 3.1.1.3). Catalysed by bile salt-stimulated lipase: CEL (101555029); patatin-like phospholipase domain-containing protein 3: PNPLA3 (101556267); pancreatic triacylglycerol lipase: PNLIP (101544265); pancreatic lipase-related protein 1: PNLIPRP1 (101555819); pancreatic lipase-related protein 2: PNLIPRP2 (101544006); pancreatic lipase-related protein 3: PNLIPRP3 (101556084); gastric triacylglycerol lipase: LIPF (101551558); patatin-like phospholipase domain-containing protein 2: PNPLA2 (101547288); hepatic triacylglycerol lipase: LIPC (101556945); endothelial lipase: LIPG (101556916).
Step 2: 1,2-Diacyl-sn-glycerol <=> 1-Acylglycerol. 1,2-Diacyl-sn-glycerol + H2O <=> 1-Acylglycerol + Fatty acid (R02687, EC 3.1.1.3). Catalysed by bile salt-stimulated lipase: CEL; patatin-like phospholipase domain-containing protein 3: PNPLA3; pancreatic triacylglycerol lipase: PNLIP; pancreatic lipase-related protein 1: PNLIPRP1; pancreatic lipase-related protein 2: PNLIPRP2; pancreatic lipase-related protein 3: PNLIPRP3; gastric triacylglycerol lipase: LIPF; patatin-like phospholipase domain-containing protein 2: PNPLA2; hepatic triacylglycerol lipase: LIPC; endothelial lipase: LIPG.
Step 3: 1-Acylglycerol <=> Glycerol. 1-Acylglycerol + H2O <=> Glycerol + Fatty acid (R01351, EC 3.1.1.23). Catalysed by acylglycerol lipase: MGLL (101549443); abhydrolase domain-containing protein 16A: ABHD16A (101538585).

## Reaction sequence 72
Step 1: Propanoyl-CoA <=> (S)-Methylmalonyl-CoA. ATP + Propanoyl-CoA + HCO3- <=> ADP + Orthophosphate + (S)-Methylmalonyl-CoA (R01859, EC 6.4.1.3). Catalysed by propionyl-CoA carboxylase alpha subunit: PCCA (101549298); propionyl-CoA carboxylase beta subunit: PCCB (101546779).
Step 2: (S)-Methylmalonyl-CoA <=> (R)-Methylmalonyl-CoA. (R)-Methylmalonyl-CoA <=> (S)-Methylmalonyl-CoA (R02765, EC 5.1.99.1). Catalysed by methylmalonyl-CoA/ethylmalonyl-CoA epimerase: MCEE (101552491), 101554909.
Step 3: (R)-Methylmalonyl-CoA <=> Succinyl-CoA (R00833, EC 5.4.99.2). Catalysed by methylmalonyl-CoA mutase: MMUT (101554825).

## Reaction sequence 73
Step 1: Choline <=> Betaine aldehyde. Choline + Acceptor <=> Betaine aldehyde + Reduced acceptor (R01025, EC 1.1.99.1). Catalysed by choline dehydrogenase: CHDH (101546045).
Step 2: Betaine aldehyde <=> Betaine. Betaine aldehyde + NAD+ + H2O <=> Betaine + NADH + 2 H+ (R02565, EC 1.2.1.8). Catalysed by aldehyde dehydrogenase family 7 member A1: ALDH7A1. Alternatively: Betaine aldehyde + NADP+ + H2O <=> Betaine + NADPH + 2 H+ (R02566, EC 1.2.1.8). Catalysed by aldehyde dehydrogenase family 7 member A1: ALDH7A1.

## Reaction sequence 74
Step 1: Lactosylceramide <=> GM3. CMP-N-acetylneuraminate + Lactosylceramide <=> CMP + GM3 (R05937, EC 2.4.3.9). Catalysed by lactosylceramide alpha-2,3-sialyltransferase (sialyltransferase 9): ST3GAL5 (101548851).
Step 2: GM3 <=> GD3. CMP-N-acetylneuraminate + GM3 <=> CMP + GD3 (R05940, EC 2.4.3.8). Catalysed by alpha-N-acetylneuraminate alpha-2,8-sialyltransferase (sialyltransferase 8A): ST8SIA1 (101536942).
Step 3: GD3 <=> GT3. CMP-N-acetylneuraminate + GD3 <=> CMP + GT3 (R05947, EC 2.4.3.8). Catalysed by alpha-N-acetyl-neuraminate alpha-2,8-sialyltransferase (sialyltransferase 8E): ST8SIA5 (101541429); alpha-N-acetylneuraminate alpha-2,8-sialyltransferase (sialyltransferase 8A): ST8SIA1.

## Reaction sequence 75
Step 1: Choline <=> Choline phosphate. ATP + Choline <=> ADP + Choline phosphate (R01021, EC 2.7.1.32). Catalysed by choline/ethanolamine kinase: CHKB (101548231), CHKA (101555052).
Step 2: Choline phosphate <=> CDP-choline. CTP + Choline phosphate <=> Diphosphate + CDP-choline (R01890, EC 2.7.7.15). Catalysed by choline-phosphate cytidylyltransferase: PCYT1A (101537502), PCYT1B (101539002).
Step 3: CDP-choline <=> Phosphatidylcholine. CDP-choline + 1,2-Diacyl-sn-glycerol <=> CMP + Phosphatidylcholine (R01321, EC 2.7.8.2). Catalysed by diacylglycerol cholinephosphotransferase: CHPT1 (101553135); choline/ethanolamine phosphotransferase: CEPT1 (101552233).

## Reaction sequence 76
Step 1: Phosphatidylethanolamine <=> Phosphatidyl-N-methylethanolamine. S-Adenosyl-L-methionine + Phosphatidylethanolamine <=> S-Adenosyl-L-homocysteine + Phosphatidyl-N-methylethanolamine (R02056, EC 2.1.1.17). Catalysed by phosphatidylethanolamine/phosphatidyl-N-methylethanolamine N-methyltransferase: PEMT (101558884).
Step 2: Phosphatidyl-N-methylethanolamine <=> Phosphatidyl-N-dimethylethanolamine. S-Adenosyl-L-methionine + Phosphatidyl-N-methylethanolamine <=> S-Adenosyl-L-homocysteine + Phosphatidyl-N-dimethylethanolamine (R03424, EC 2.1.1.71). Catalysed by phosphatidylethanolamine/phosphatidyl-N-methylethanolamine N-methyltransferase: PEMT.
Step 3: Phosphatidyl-N-dimethylethanolamine <=> Phosphatidylcholine. S-Adenosyl-L-methionine + Phosphatidyl-N-dimethylethanolamine <=> S-Adenosyl-L-homocysteine + Phosphatidylcholine (R01320, EC 2.1.1.71). Catalysed by phosphatidylethanolamine/phosphatidyl-N-methylethanolamine N-methyltransferase: PEMT.

## Reaction sequence 77
Step 1: Ethanolamine <=> Ethanolamine phosphate. ATP + Ethanolamine <=> ADP + Ethanolamine phosphate (R01468, EC 2.7.1.82). Catalysed by ethanolamine kinase: ETNK2 (101539683), ETNK1 (101559060); choline/ethanolamine kinase: CHKB, CHKA.
Step 2: Ethanolamine phosphate <=> CDP-ethanolamine. CTP + Ethanolamine phosphate <=> Diphosphate + CDP-ethanolamine (R02038, EC 2.7.7.14). Catalysed by ethanolamine-phosphate cytidylyltransferase: PCYT2 (101552144).
Step 3: CDP-ethanolamine <=> Phosphatidylethanolamine. CDP-ethanolamine + 1,2-Diacyl-sn-glycerol <=> CMP + Phosphatidylethanolamine (R02057, EC 2.7.8.1). Catalysed by ethanolaminephosphotransferase: SELENOI (101554692); choline/ethanolamine phosphotransferase: CEPT1.

## Reaction sequence 78 (genes listed for only part of it)
Step 1: D-Glucose 1-phosphate <=> UDP-glucose. Reaction R00289 (UGP2), as in step 1 of reaction sequence 21.
Step 2: UDP-glucose <=> Amylose. UDP-glucose + Amylose <=> UDP + Amylose (R00292, EC 2.4.1.11). Catalysed by glycogen synthase: GYS2 (101537735), GYS1 (101541824); glycogenin: GYG2 (101541839), GYG1 (101543876).
Step 3: From the substrate of step 1: D-Glucose 1-phosphate <=> ADP-glucose. Reaction R00948. No gene is listed for this step.
Step 4: ADP-glucose <=> Amylose. Reaction R02421. No gene is listed for this step.
Step 5: Amylose <=> Starch (R02110, EC 2.4.1.18). Catalysed by 1,4-alpha-glucan branching enzyme: GBE1 (101543814).

## Reaction sequence 79
Step 1: Octanoyl-[acp] <=> [Glycine cleavage system H]-N6-octanoyl-L-lysine. Octanoyl-[acp] + Glycine cleavage system H <=> [Glycine cleavage system H]-N6-octanoyl-L-lysine + Acyl-carrier protein (R12428, EC 2.3.1.181). Catalysed by lipoyl(octanoyl) transferase 2: LIPT2 (101552694).
Step 2: [Glycine cleavage system H]-N6-octanoyl-L-lysine <=> Dihydrolipoylprotein. [Glycine cleavage system H]-N6-octanoyl-L-lysine + [Fe-S] cluster scaffold protein carrying a [4Fe-4S]2+ cluster + 2 S-Adenosyl-L-methionine + 2 Reduced [2Fe-2S] ferredoxin + 8 H+ <=> Dihydrolipoylprotein + [Fe-S] cluster scaffold protein + 2 Hydrogen sulfide + 4 Fe2+ + 2 L-Methionine + 2 5'-Deoxyadenosine + 2 Oxidized [2Fe-2S] ferredoxin (R12424, EC 2.8.1.8). Catalysed by lipoyl synthase: LIAS (101557875).
Step 3: Dihydrolipoylprotein <=> Enzyme N6-(dihydrolipoyl)lysine. Dihydrolipoylprotein + Lipoyl-carrier protein E2 <=> Glycine cleavage system H + Enzyme N6-(dihydrolipoyl)lysine (R12432, EC 2.3.1.204). Catalysed by lipoyltransferase 1: LIPT1 (101545251).

## Reaction sequence 80
Step 1: Betaine <=> N,N-Dimethylglycine. Betaine + L-Homocysteine <=> N,N-Dimethylglycine + L-Methionine (R02821, EC 2.1.1.5). Catalysed by betaine-homocysteine S-methyltransferase: BHMT (101541457).
Step 2: N,N-Dimethylglycine <=> Sarcosine. N,N-Dimethylglycine + Tetrahydrofolate + Electron-transferring flavoprotein <=> Sarcosine + 5,10-Methylenetetrahydrofolate + Reduced electron-transferring flavoprotein (R01565, EC 1.5.8.4). Catalysed by dimethylglycine dehydrogenase: DMGDH (101540926).
Step 3: Sarcosine <=> Glycine. Sarcosine + Tetrahydrofolate + Electron-transferring flavoprotein <=> Glycine + 5,10-Methylenetetrahydrofolate + Reduced electron-transferring flavoprotein (R00611, EC 1.5.8.3). Catalysed by sarcosine dehydrogenase: SARDH (101550003).

## Reaction sequence 81
Step 1: D-Mannose <=> D-Mannose 6-phosphate. ATP + D-Mannose <=> ADP + D-Mannose 6-phosphate (R01326, EC 2.7.1.1). Catalysed by hexokinase: HK3, HKDC1, HK1, HK2.
Step 2: D-Mannose 6-phosphate <=> D-Mannose 1-phosphate (R01818, EC 5.4.2.8). Catalysed by phosphomannomutase: PMM2 (101545649), PMM1 (101550161).
Step 3: D-Mannose 1-phosphate <=> GDP-mannose. GTP + D-Mannose 1-phosphate <=> Diphosphate + GDP-mannose (R00885, EC 2.7.7.13). Catalysed by mannose-1-phosphate guanylyltransferase: GMPPB (101541984), GMPPA (101551153), 101558039.

## Reaction sequence 82 (genes listed for only part of it)
Step 1: Putrescine <=> N-Acetylputrescine. Reaction R01156. No gene is listed for this step.
Step 2: N-Acetylputrescine <=> N4-Acetylaminobutanal. N-Acetylputrescine + H2O + Oxygen <=> N4-Acetylaminobutanal + Ammonia + Hydrogen peroxide (R04025, EC 1.4.3.4). Catalysed by monoamine oxidase: MAOB (101550000), MAOA (101550251).
Step 3: N4-Acetylaminobutanal <=> 4-Acetamidobutanoate. N4-Acetylaminobutanal + NAD+ + H2O <=> 4-Acetamidobutanoate + NADH + H+ (R05050, EC 1.2.1.3). Catalysed by aldehyde dehydrogenase (NAD+): ALDH1B1 (101536886), ALDH3A2 (101537428), ALDH16A1 (101544910), ALDH2 (101550165); aldehyde dehydrogenase family 9 member A1: ALDH9A1 (101548414); aldehyde dehydrogenase family 7 member A1: ALDH7A1.
Step 4: 4-Acetamidobutanoate <=> 4-Aminobutanoate. Reaction R01987. No gene is listed for this step.

## Reaction sequence 83
Step 1: N-Acylsphingosine <=> Glucosylceramide. UDP-glucose + N-Acylsphingosine <=> UDP + Glucosylceramide (R01497, EC 2.4.1.80). Catalysed by ceramide glucosyltransferase: UGCG (101549502).
Step 2: Glucosylceramide <=> Lactosylceramide. Glucosylceramide + UDP-alpha-D-galactose <=> Lactosylceramide + UDP (R03354, EC 2.4.1.274). Catalysed by beta-1,4-galactosyltransferase 6: B4GALT6 (101549969); beta-1,4-galactosyltransferase 5: B4GALT5 (101552406).

## Reaction sequence 84
Step 1: L-Glutamate <=> gamma-L-Glutamyl-L-cysteine. ATP + L-Glutamate + L-Cysteine <=> ADP + Orthophosphate + gamma-L-Glutamyl-L-cysteine (R00894, EC 6.3.2.2). Catalysed by glutamate---cysteine ligase catalytic subunit: GCLC (101537449); glutamate---cysteine ligase regulatory subunit: GCLM (101552767).
Step 2: gamma-L-Glutamyl-L-cysteine <=> Glutathione. ATP + gamma-L-Glutamyl-L-cysteine + Glycine <=> ADP + Orthophosphate + Glutathione (R00497, EC 6.3.2.3). Catalysed by glutathione synthase: GSS (101546987).

## Reaction sequence 85
Step 1: 7-Dehydrocholesterol <=> Vitamin D3. 7-Dehydrocholesterol + hn <=> Vitamin D3 (R03311). Non-enzymatic.
Step 2: Vitamin D3 <=> Calcidiol. Calcidiol + [Oxidized NADPH---hemoprotein reductase] + H2O <=> Vitamin D3 + [Reduced NADPH---hemoprotein reductase] + Oxygen (R03611, EC 1.14.14.24). Catalysed by vitamin D 25-hydroxylase: 101554146.
Step 3: Calcidiol <=> Calcitriol. Calcidiol + 2 Reduced adrenal ferredoxin + 2 H+ + Oxygen <=> Calcitriol + Oxidized adrenal ferredoxin + H2O (R03610, EC 1.14.15.18). Catalysed by calcidiol 1-monooxygenase (25-hydroxyvitamin D3 1alpha-hydroxylase): 101536895.

## Reaction sequence 86
Step 1: Sphingosine <=> Sphingosine 1-phosphate. Sphingosine + ATP <=> Sphingosine 1-phosphate + ADP (R01926, EC 2.7.1.91). Catalysed by sphingosine kinase: SPHK2 (101538217), SPHK1 (101554247).
Step 2: Sphingosine 1-phosphate <=> Ethanolamine phosphate. Sphingosine 1-phosphate <=> Ethanolamine phosphate + Hexadecenal (R06516, EC 4.1.2.27). Catalysed by sphinganine-1-phosphate aldolase: SGPL1 (101546993).

## Reaction sequence 87
Step 1: Lactosylceramide <=> Globotriaosylceramide. UDP-D-galactose + Lactosylceramide <=> UDP + Globotriaosylceramide (R05960, EC 2.4.1.228). Catalysed by lactosylceramide 4-alpha-galactosyltransferase: A4GALT (101547961).
Step 2: Globotriaosylceramide <=> Globoside. UDP-N-acetyl-D-galactosamine + Globotriaosylceramide <=> UDP + Globoside (R05962, EC 2.4.1.79). Catalysed by galactosylgalactosylglucosylceramide beta-D-acetylgalactosaminyltransferase: B3GALNT1 (101549871).

## Reaction sequence 88
Step 1: Lactosylceramide <=> Lc3Cer. UDP-N-acetyl-D-glucosamine + Lactosylceramide <=> UDP + Lc3Cer (R05971, EC 2.4.1.206). Catalysed by beta-1,3-N-acetylglucosaminyltransferase 5: B3GNT5 (101547751).
Step 2: Lc3Cer <=> Lc4Cer. UDP-D-galactose + Lc3Cer <=> UDP + Lc4Cer (R06006, EC 2.4.1.86). Catalysed by beta-1,3-galactosyltransferase 5: B3GALT5 (101536870); beta-1,3-galactosyltransferase 1: B3GALT1 (101550907); beta-1,3-galactosyltransferase 2: B3GALT2 (101545803).

## Reaction sequence 89
Step 1: Starch <=> D-Glucose 1-phosphate. Starch + Orthophosphate <=> Amylose + D-Glucose 1-phosphate (R02111, EC 2.4.1.1). Catalysed by glycogen phosphorylase: PYGB (101551797), PYGM (101552224), PYGL (101558560); glycogen debranching enzyme: AGL (101543591).
Step 2: D-Glucose 1-phosphate <=> D-Glucose 6-phosphate (R08639, EC 5.4.2.2). Catalysed by phosphoglucomutase: 101540193, PGM1 (101543990).

## Reaction sequence 90
Step 1: GDP-mannose <=> GDP-4-dehydro-6-deoxy-D-mannose. GDP-mannose <=> GDP-4-dehydro-6-deoxy-D-mannose + H2O (R00888, EC 4.2.1.47). Catalysed by GDPmannose 4,6-dehydratase: GMDS (101558455).
Step 2: GDP-4-dehydro-6-deoxy-D-mannose <=> GDP-L-fucose. GDP-L-fucose + NADP+ <=> GDP-4-dehydro-6-deoxy-D-mannose + NADPH + H+ (R05692, EC 1.1.1.271). Catalysed by GDP-L-fucose synthase: GFUS (101551251).

## Reaction sequence 91
Step 1: L-Fucose <=> L-Fucose 1-phosphate. ATP + L-Fucose <=> ADP + L-Fucose 1-phosphate (R03161, EC 2.7.1.52). Catalysed by fucokinase: FCSK (101538149).
Step 2: L-Fucose 1-phosphate <=> GDP-L-fucose. GTP + L-Fucose 1-phosphate <=> Diphosphate + GDP-L-fucose (R01951, EC 2.7.7.30). Catalysed by fucose-1-phosphate guanylyltransferase: FPGT (105942727).

## Reaction sequence 92 (genes listed for only part of it)
Step 1: Cholesterol <=> 7alpha-Hydroxycholesterol. Cholesterol + Oxygen + [Reduced NADPH---hemoprotein reductase] <=> 7alpha-Hydroxycholesterol + [Oxidized NADPH---hemoprotein reductase] + H2O (R01463, EC 1.14.14.23). Catalysed by cholesterol 7alpha-monooxygenase: 101551537.
Step 2: 7alpha-Hydroxycholesterol <=> 7alpha-Hydroxycholest-4-en-3-one. 7alpha-Hydroxycholesterol + NAD+ <=> 7alpha-Hydroxycholest-4-en-3-one + NADH + H+ (R04263, EC 1.1.1.181). Catalysed by cholest-5-ene-3beta,7alpha-diol 3beta-dehydrogenase: HSD3B7 (101548248).
Step 3: 7alpha-Hydroxycholest-4-en-3-one <=> 4-Cholesten-7alpha,12alpha-diol-3-one. 7alpha-Hydroxycholest-4-en-3-one + [Reduced NADPH---hemoprotein reductase] + Oxygen <=> 4-Cholesten-7alpha,12alpha-diol-3-one + [Oxidized NADPH---hemoprotein reductase] + H2O (R04826, EC 1.14.14.139). Catalysed by sterol 12-alpha-hydroxylase: 101553886.
Step 4: 4-Cholesten-7alpha,12alpha-diol-3-one <=> 7alpha,12alpha-Dihydroxy-5beta-cholestan-3-one. 7alpha,12alpha-Dihydroxy-5beta-cholestan-3-one + NADP+ <=> 4-Cholesten-7alpha,12alpha-diol-3-one + NADPH + H+ (R04823, EC 1.3.1.3). Catalysed by 3-oxo-5-beta-steroid 4-dehydrogenase: AKR1D1 (101553779).
Step 5: 7alpha,12alpha-Dihydroxy-5beta-cholestan-3-one <=> 3alpha,7alpha,12alpha-Trihydroxy-5beta-cholestane. Reaction R04824 or R04825. No gene is listed for this step.
Step 6: 3alpha,7alpha,12alpha-Trihydroxy-5beta-cholestane <=> 3alpha,7alpha,12alpha,26-Tetrahydroxy-5beta-cholestane. 3alpha,7alpha,12alpha-Trihydroxy-5beta-cholestane + Oxygen + 2 H+ + 2 Reduced adrenal ferredoxin <=> 3alpha,7alpha,12alpha,26-Tetrahydroxy-5beta-cholestane + H2O + 2 Oxidized adrenal ferredoxin (R04807, EC 1.14.15.15). Catalysed by cholestanetriol 26-monooxygenase: 101541473.
Step 7: 3alpha,7alpha,12alpha,26-Tetrahydroxy-5beta-cholestane <=> 3alpha,7alpha,12alpha-Trihydroxy-5beta-cholestan-26-al (R08759, EC 1.14.15.15). Catalysed by cholestanetriol 26-monooxygenase: 101541473.
Step 8: 3alpha,7alpha,12alpha-Trihydroxy-5beta-cholestan-26-al <=> 3alpha,7alpha,12alpha-Trihydroxy-5beta-cholestanoate. 3alpha,7alpha,12alpha-Trihydroxy-5beta-cholestan-26-al + Oxygen + 2 H+ + 2 Reduced adrenal ferredoxin <=> 3alpha,7alpha,12alpha-Trihydroxy-5beta-cholestanoate + H2O + 2 Oxidized adrenal ferredoxin (R08761, EC 1.14.15.15). Catalysed by cholestanetriol 26-monooxygenase: 101541473.
Step 9: 3alpha,7alpha,12alpha-Trihydroxy-5beta-cholestanoate <=> (25R)-3alpha,7alpha,12alpha-Trihydroxy-5beta-cholestan-26-oyl-CoA. 3alpha,7alpha,12alpha-Trihydroxy-5beta-cholestanoate + ATP + CoA <=> (25R)-3alpha,7alpha,12alpha-Trihydroxy-5beta-cholestan-26-oyl-CoA + AMP + Diphosphate (R08733, EC 6.2.1.7). Catalysed by solute carrier family 27 (fatty acid transporter), member 5: SLC27A5.
Step 10: (25R)-3alpha,7alpha,12alpha-Trihydroxy-5beta-cholestan-26-oyl-CoA <=> (25S)-3alpha,7alpha,12alpha-Trihydroxy-5beta-cholestan-26-oyl-CoA (R08734, EC 5.1.99.4). Catalysed by alpha-methylacyl-CoA racemase: AMACR (101556960).
Step 11: (25S)-3alpha,7alpha,12alpha-Trihydroxy-5beta-cholestan-26-oyl-CoA <=> (24E)-3alpha,7alpha,12alpha-Trihydroxy-5beta-cholest-24-enoyl-CoA. Reaction R08735 (ACOX2), as in step 1 of reaction sequence 19.
Step 12: (24E)-3alpha,7alpha,12alpha-Trihydroxy-5beta-cholest-24-enoyl-CoA <=> (24R,25R)-3alpha,7alpha,12alpha,24-Tetrahydroxy-5beta-cholestanoyl-CoA. Reaction R04813 (HSD17B4), as in step 2 of reaction sequence 19.
Step 13: (24R,25R)-3alpha,7alpha,12alpha,24-Tetrahydroxy-5beta-cholestanoyl-CoA <=> 3alpha,7alpha,12alpha-Trihydroxy-5beta-24-oxocholestanoyl-CoA. Reaction R04812 (HSD17B4), as in step 3 of reaction sequence 19.
Step 14: 3alpha,7alpha,12alpha-Trihydroxy-5beta-24-oxocholestanoyl-CoA <=> Choloyl-CoA. Reaction R03719 (SCP2), as in step 4 of reaction sequence 19.
Step 15: Choloyl-CoA <=> Cholic acid. Choloyl-CoA + H2O <=> Cholic acid + CoA (R07296, EC 3.1.2.27). Catalysed by bile acid-CoA:amino acid N-acyltransferase: BAAT; acyl-CoA thioesterase 8: ACOT8 (101537867).
Step 16: From the product of step 2: 7alpha-Hydroxycholest-4-en-3-one <=> 7alpha-Hydroxy-5beta-cholestan-3-one. 7alpha-Hydroxy-5beta-cholestan-3-one + NADP+ <=> 7alpha-Hydroxycholest-4-en-3-one + NADPH + H+ (R04817, EC 1.3.1.3). Catalysed by 3-oxo-5-beta-steroid 4-dehydrogenase: AKR1D1.
Step 17: 7alpha-Hydroxy-5beta-cholestan-3-one <=> 3alpha,7alpha-Dihydroxy-5beta-cholestane. Reaction R04818 or R04819. No gene is listed for this step.
Step 18: 3alpha,7alpha-Dihydroxy-5beta-cholestane <=> 3alpha,7alpha,26-Trihydroxy-5beta-cholestane. 3alpha,7alpha-Dihydroxy-5beta-cholestane + Oxygen + 2 H+ + 2 Reduced adrenal ferredoxin <=> 3alpha,7alpha,26-Trihydroxy-5beta-cholestane + H2O + 2 Oxidized adrenal ferredoxin (R04806, EC 1.14.15.15). Catalysed by cholestanetriol 26-monooxygenase: 101541473.
Step 19: 3alpha,7alpha,26-Trihydroxy-5beta-cholestane <=> 3alpha,7alpha-Dihydroxy-5beta-cholestan-26-al (R08758, EC 1.14.15.15). Catalysed by cholestanetriol 26-monooxygenase: 101541473.

The pathway described above: Metabolic pathways - Sorex araneus (European shrew)
KEGG pathway sara01100
